bin_57_operams (gzampieri/coco_paper): Exchange and demand reactions
Organism: an organism or community that the file does not name
133 reactions.

Boundary reactions, extracellular space, both ways: D-Glucose; H2O; Meso-2,6-Diaminoheptanedioate; H+; 2-Phosphoglycolate; 4-Hydroxybenzaldehyde; Chloride; Acetaldehyde; N-Acetyl-D-mannosamine; Phosphate; R Acetoin; Adenosine; Inosine; Ammonium; D-Alanyl-D-alanine; (S)-2-Acetolactate; L-Cysteine; L-Glutamine; L-Serine; L-Threonine; L-Arginine; AMP; Cys-Gly; Maltose; Maltotriose; Fe3+; L-Lysine; Ornithine; L-Aspartate; Potassium; L-Proline; Benzaldehyde; Benzoate; Calcium; Cellulose (n=6 repeating units); Methane; Chorismate; Citrate; Magnesium; Mn2+; Co2+; Zinc; Succinate; Formate; CMP; CO2; Carbon monoxide; Cytosine; Cu2+; O2; L-Glutamate; Cytidine; Deoxyadenosine; DAMP; Decanoate (n-C10:0); DCMP; Deoxycytidine; DGMP; Deoxyguanosine; Deoxyribose; DTMP; Octadecanoate (n-C18:0); H2; D-Fructose 6-phosphate; Fe2+; D-Fructose; Galactitol; D-Glucosamine; Glycolaldehyde; Reduced glutathione; D-Gluconate; D-Glucuronate; Beta-1,3/1,4-glucan (Barley, n=6, Glc beta1->3,4 Glc); Beta-1,3/1,4-glucan (Barley, n=4, Glc beta1->3,4 Glc); D-Glyceraldehyde; Glycine betaine; Glycerol; GMP; Guanosine; Hydrogen sulfide; 4-Hydroxyphenylacetate; Hypoxanthine; IMP; Indole 3 acetate; Myo-Inositol; L-Cysteate; Laminaribiose; Maltohexaose; Maltopentaose; Maltotetraose; D-Mannose 1-phosphate; D-Mannose; L-Methionine; L methionine R oxide; Molybdate; Nitrogen; Nicotinate; NMN; Nitrite; UMP; N Ribosylnicotinamide C11H15N2O5; Nitric oxide; Uridine; Octanoate (n-C8:0); Phenylacetic acid; (R)-Pantothenate; Propionate (n-C3:0); Putrescine; Sulfate; Spermidine; Urea; D-Ribose; Salmochelin-S4-Fe-III; Salmochelin-S4; Sulfite; Sulfur; Sulfoacetate; Tetrathionate; Thiamin; Thiosulfate; Tetradecenoate (n-C14:1); Xanthosine 5'-phosphate; Xanthosine; Xylan (4 backbone units, 1 glcur side chain); Xylotriose; D-Xylose; Xylobiose.

Boundary reactions, cytosol, leaves the system: 2-Octaprenyl-6-hydroxyphenol; 4-Hydroxy-benzyl alcohol; 5'-deoxyribose; Bis-molybdopterin guanine dinucleotide; Lipoate (protein bound); Siroheme.